HOT1A3_3OrMore_gapfill_model_SEED_model (wosnat/HOT1A3-model), a genome-scale metabolic model of an organism or community that the file does not name: subsystems with one or two reactions
The model file names no subsystems; reactions are grouped by the subsystem or pathway that their identifiers have in BiGG, VMH, KEGG or MetaCyc, so a group may be only a fragment of its pathway.

1. sn glycerol 3 phosphate ubiquinone 8 oxidoreductase, EC 1.1.5.3, 1.1.99.5
   Glycerol-3-phosphate + Ubiquinone-8 -> Glycerone-phosphate + Ubiquinol-8  (cytosol_0)
   Genes: ACZ81_RS01025
Subsystem: glycerol-3-phosphate to cytochrome bo oxidase electron transfer

1. F1 ATPase, EC 3.6.3.14, 7.1.2.2
   ADP [cytosol_0] + Phosphate [cytosol_0] + 4 H+ [extracellular_0] <-> H2O [cytosol_0] + ATP [cytosol_0] + 3 H+ [cytosol_0]
   Genes: ACZ81_RS19835 or ACZ81_RS05180 or ACZ81_RS19850 or ACZ81_RS19855 or ACZ81_RS19845 or ACZ81_RS19840
Subsystem: ATP biosynthesis

1. 2 Oxoglutarate dehydrogenase complex, EC 1.2.1.M9, 1.2.4.2, 1.8.1.4
   NAD + CoA + 2-Oxoglutarate -> NADH + CO2 + Succinyl-CoA  (cytosol_0)
   Genes: ACZ81_RS09795 or ACZ81_RS09800 or ACZ81_RS14645
Subsystem: superpathway of cytosolic glycolysis (plants), pyruvate dehydrogenase and TCA cycle

1. ATP:Sedoheptulose 7-phosphate 1-phosphotransferase, EC 2.7.1.11
   ATP + Sedoheptulose7-phosphate -> ADP + H+ + Sedoheptulose 1,7-bisphosphate  (cytosol_0)
   Genes: ACZ81_RS10020
Subsystem: sedoheptulose bisphosphate bypass

1. D glucose 6 phosphate NADP plus 1 oxidoreductase, EC 1.1.1.363, 1.1.1.49
   NADP + D-glucose-6-phosphate -> NADPH + H+ + 6-phospho-D-glucono-1-5-lactone  (cytosol_0)
   Genes: ACZ81_RS11755
Subsystem: pentose phosphate pathway (oxidative branch) I

1. cis-2-Methyl-5-isopropylhexa-2,5-dienoyl-CoA hydro-lyase, EC 4.2.1.17
   H2O + cis-2-Methyl-5-isopropylhexa-2,5-dienoyl-CoA <-> 3-Hydroxy-2,6-dimethyl-5-methylene-heptanoyl-CoA  (cytosol_0)
   Genes: ACZ81_RS06160
2. trans-2-Methyl-5-isopropylhexa-2,5-dienoyl-CoA hydro-lyase, EC 4.2.1.17
   H2O + trans-2-Methyl-5-isopropylhexa-2,5-dienoyl-CoA <-> 3-Hydroxy-2,6-dimethyl-5-methylene-heptanoyl-CoA  (cytosol_0)
   Genes: ACZ81_RS06160
Subsystem: Limonene and pinene degradation

1. 4 glutathionyl cyclophosphamide hydrolase, EC 2.5.1.18
   GSH + Aldophosphamide <-> H2O + 4-Glutathionyl cyclophosphamide  (cytosol_0)
   Genes: ACZ81_RS14980
Subsystem: Drug metabolism - cytochrome P450

1. D arabinose 5 phosphate aldose ketose isomerase, EC 5.3.1.13
   D-Arabinose5-phosphate <-> D-Ribulose5-phosphate  (cytosol_0)
   Genes: ACZ81_RS03755
Subsystem: superpathway of (Kdo)2-lipid A biosynthesis

1. diphosphate phosphohydrolase, EC 3.6.1.1
   H2O + PPi -> 2 Phosphate + H+  (cytosol_0)
   Genes: ACZ81_RS00895
Subsystem: (aminomethyl)phosphonate degradation

1. dihydroneopterin triphosphate 2'-epimerase, EC 5.-.-.-, 5.1.99.7
   7,8-Dihydroneopterin 3'-triphosphate <-> dihydromonapterin-triphosphate  (cytosol_0)
   Genes: ACZ81_RS06855
Subsystem: tetrahydromonapterin biosynthesis

1. ATP selenate adenylyltransferase, EC 2.7.7.4
   ATP + Selenate -> PPi + H+ + Adenylylselenate  (cytosol_0)
   Genes: ACZ81_RS06080 or ACZ81_RS06095
Subsystem: Selenocompound metabolism

1. Itaconate:CoA ligase (ADP-forming), EC 6.2.1.5
   ATP + CoA + H+ + Itaconate -> ADP + Phosphate + Itaconyl-CoA  (cytosol_0)
   Genes: ACZ81_RS09810 or ACZ81_RS09805
Subsystem: C5-Branched dibasic acid metabolism

1. N Acetyl D galactosaminyl N acetylneuraminyl D galactosyl D glucosylceramide N acetylhexosaminohydrolase, EC 3.2.1.52
   H2O + GM2 <-> N-Acetyl-D-chondrosamine + GM3  (cytosol_0)
   Genes: ACZ81_RS14495
Subsystem: Glycosphingolipid biosynthesis - ganglio series

1. gamma-Glutamyl-beta-aminopropiononitrile amidohydrolase, EC 2.3.2.2
   L-Glutamate + 3-Aminopropiononitrile <-> H2O + gamma-Glutamyl-3-aminopropiononitrile  (cytosol_0)
   Genes: ACZ81_RS11015 or ACZ81_RS01825 or ACZ81_RS02395
2. (5-Glutamyl)-peptide:amino-acid 5-glutamyltransferase, EC 2.3.2.2
   L-Glutamate + L-3-Cyanoalanine <-> H2O + gamma-Glutamyl-beta-cyanoalanine  (cytosol_0)
   Genes: ACZ81_RS11015 or ACZ81_RS01825 or ACZ81_RS02395
Subsystem: Cyanoamino acid metabolism

1. 1D myo Inositol 1 phosphate phosphohydrolase, EC 3.1.3.25
   H2O + Inositol 1-phosphate -> Phosphate + L-Inositol  (cytosol_0)
   Genes: ACZ81_RS13565
2. 1D myo Inositol 4 phosphate phosphohydrolase, EC 3.1.3.25
   H2O + Inositol 4-phosphate -> Phosphate + L-Inositol  (cytosol_0)
   Genes: ACZ81_RS13565
Subsystem: Inositol phosphate metabolism

1. Homogentisate:oxygen 1,2-oxidoreductase (decyclizing), EC 1.13.11.5
   O2 + Homogentisate -> H+ + 4-Maleylacetoacetate  (cytosol_0)
   Genes: ACZ81_RS07495
2. 4-Maleylacetoacetate cis-trans-isomerase, EC 5.2.1.2
   4-Maleylacetoacetate <-> Fumarylacetoacetate  (cytosol_0)
   Genes: ACZ81_RS05495
Subsystem: Tyrosine metabolism

1. Penicillin amidohydrolase, EC 3.5.1.11
   H2O + Penam <-> Carboxylic acid + H+ + 6-Aminopenicillanate  (cytosol_0)
   Genes: ACZ81_RS08135
2. Penicillin hydrolase, EC 3.5.2.6
   H2O + Penam <-> H+ + Penicilloic acid  (cytosol_0)
   Genes: ACZ81_RS18885
Subsystem: Penicillin and cephalosporin biosynthesis

1. 4 hydroxy 4 methyl 2 oxoglutarate pyruvate lyase pyruvate forming, EC 4.1.3.17
   Parapyruvate <-> 2 Pyruvate  (cytosol_0)
   Genes: ACZ81_RS18075
2. 4 carboxy 4 hydroxy 2 oxoadipate oxaloacetate lyase pyruvate forming, EC 4.1.3.17
   4-Carboxy-4-hydroxy-2-oxoadipate <-> Pyruvate + Oxaloacetate  (cytosol_0)
   Genes: ACZ81_RS18075
Subsystem: Benzoate degradation

1. FMNH2:NAD+ oxidoreductase, EC 1.5.1.-, 1.5.1.29, 1.5.1.39
   NADH + FMN + 2 H+ -> NAD + FMNH2  (cytosol_0)
   Genes: ACZ81_RS16585 or ACZ81_RS17435
Subsystem: Butirosin and neomycin biosynthesis

1. Acylamide aminohydrolase, EC 3.5.1.4
   H2O + Benzamide -> NH3 + Benzoate  (cytosol_0)
   Genes: ACZ81_RS19175
2. 4-Nitrophenyl phosphate phosphohydrolase, EC 3.1.3.1, 3.1.3.2, 3.1.3.41
   H2O + 4-Nitrophenyl phosphate -> Phosphate + PNP  (cytosol_0)
   Genes: ACZ81_RS13675
Subsystem: Aminobenzoate degradation

1. D-Arginine:2-oxoglutarate aminotransferase, EC 2.6.1.21
   D-Arginine + 2-Oxo acid <-> H+ + 2-Oxo-5-guanidinopentanoate + D-Amino acid  (cytosol_0)
   Genes: ACZ81_RS11185
2. D-Ornithine:2-oxoglutarate aminotransferase, EC 2.6.1.21
   D-Ornithine + 2-Oxo acid <-> H+ + 2-Oxo-5-aminovalerate + D-Amino acid  (cytosol_0)
   Genes: ACZ81_RS11185
Subsystem: D-Arginine and D-ornithine metabolism

1. propanoyl CoA NADP plus 2 oxidoreductase, EC 1.3.1.-, 1.3.1.84
   NADPH + Acrylyl-CoA <-> NADP + Propionyl-CoA  (cytosol_0)
   Genes: ACZ81_RS12215
Subsystem: Carbon fixation pathways in prokaryotes

1. 2-dehydro-L-idonate:NADP+ 5-oxidoreductase, EC 1.1.1.346
   NADP + L-Sorbosonate <-> NADPH + H+ + 2,5-diketo-D-gluconate  (cytosol_0)
   Genes: ACZ81_RS05660 or ACZ81_RS06945
Subsystem: ketogluconate metabolism

1. Superoxide:superoxide oxidoreductase, EC 1.15.1.1
   O2 + H2O2 -> 2 H+ + 2 O2-  (cytosol_0)
   Genes: ACZ81_RS05890 or ACZ81_RS02695
Subsystem: superoxide radicals degradation

1. GTP 7,8-8,9-dihydrolase, EC 3.5.4.16
   H2O + GTP -> Formate + H+ + 7,8-Dihydroneopterin 3'-triphosphate  (cytosol_0)
   Genes: ACZ81_RS18145 or ACZ81_RS18665
2. S-adenosylmethione:2-demthylmenaquinole methyltransferase (menaquinone 8), EC 2.1.1.163
   S-Adenosyl-L-methionine + 2-Demethylmenaquinol 8 <-> S-Adenosyl-homocysteine + H+ + Menaquinol 8  (cytosol_0)
   Genes: ACZ81_RS17515
Subsystem: superpathway of chorismate metabolism

1. beta-D-Glucosyl-2-coumarinate glucohydrolase, EC 3.2.1.21
   H2O + beta-D-Glucosyl-2-coumarinate <-> D-Glucose + 2-Coumarinate  (cytosol_0)
   Genes: ACZ81_RS19780 or ACZ81_RS18575
Subsystem: Phenylpropanoid biosynthesis

1. L aspartate fumarate oxidoreductase deaminating, EC 1.4.3.16
   L-Aspartate + Fumarate <-> Succinate + H+ + Iminoaspartate  (cytosol_0)
   Genes: ACZ81_RS13140
Subsystem: NAD de novo biosynthesis IV (anaerobic)

1. ketol-acid reductoisomerase (2-Acetolactate), EC 1.1.1.86
   NADPH + H+ + 2-Aceto-2-hydroxybutanoate <-> NADP + 2,3-Dihydroxy-3-methylvalerate  (cytosol_0)
   Genes: ACZ81_RS19620
Subsystem: superpathway of branched chain amino acid biosynthesis

1. rxn07456, EC 6.3.4.16, 6.3.5.5
   2 ATP + NH3 + H2CO3 -> 2 ADP + Phosphate + 2 H+ + Carbamoylphosphate  (cytosol_0)
   Genes: ACZ81_RS07090
Subsystem: UREA CYCLE

1. Kynureninase, EC 3.7.1.3
   H2O + 3-Hydroxykynurenine <-> L-Alanine + H+ + 3-Hydroxyanthranilate  (cytosol_0)
   Genes: ACZ81_RS08290
Subsystem: NAD de novo biosynthesis II (from tryptophan)

1. rxn04865, EC 1.1.1.271, 5.-.-.-
   GDP-4-dehydro-D-rhamnose <-> GDP-4-keto-6-L-deoxygalactose  (cytosol_0)
   Genes: ACZ81_RS17085
Subsystem: colanic acid building blocks biosynthesis

1. rxn11040, EC 1.1.1.343, 1.1.1.44
   NAD + 6-Phospho-D-gluconate -> NADH + CO2 + D-Ribulose5-phosphate  (cytosol_0)
   Genes: ACZ81_RS11705
Subsystem: heterolactic fermentation

1. O3-Acetyl-L-serine acetate-lyase (adding hydrogen sulfide), EC 2.5.1.47
   O-Acetyl-L-serine + Selenide <-> Acetate + H+ + Selenocysteine  (cytosol_0)
   Genes: ACZ81_RS10910
Subsystem: superpathway of seleno-compound metabolism

1. 3-Ketolactose galactohydrolase, EC 3.2.1.23
   H2O + 3-Ketolactose <-> beta-D-Glucose + 3-Keto-beta-D-galactose  (cytosol_0)
   Genes: ACZ81_RS01185
Subsystem: lactose degradation II

1. 6 2 Amino 2 carboxyethyl 7 8 dioxo 7 8 dihydroquinoline 2 4 dicarboxylate oxygen oxidoreductase cyclizing, EC 1.3.3.11
   3 O2 + 6-(2-Amino-2-carboxyethyl)-7,8-dioxo-1,2,3,4,7,8-hexahydroquinoline- 2,4-dicarboxylate -> 2 H2O + 2 H2O2 + H+ + Pyrroloquinoline-quinone  (cytosol_0)
   Genes: ACZ81_RS15935
Subsystem: pyrroloquinoline quinone biosynthesis

1. UDP N acetyl D glucosamine undecaprenyl phosphate N acetyl D glucosamine phosphotransferase, EC 2.7.8.33
   UDP-N-acetylglucosamine + Undecaprenylphosphate <-> UMP + Undecaprenyl diphospho N-acetyl-glucosamine  (cytosol_0)
   Genes: ACZ81_RS04710
Subsystem: enterobacterial common antigen biosynthesis

1. sedoheptulose 7 phosphate D glyceraldehyde 3 phosphate glycolaldehydetransferase, EC 2.2.1.1
   ribose-5-phosphate + Aminofructose 6-phosphate <-> Sedoheptulose7-phosphate + Iminoerythrose 4-phosphate  (cytosol_0)
   Genes: ACZ81_RS03935
Subsystem: Biosynthesis of ansamycins

1. acyl coenzyme A ligase, EC 6.2.1.3
   ATP + CoA + ocdca -> PPi + AMP + H+ + strcoa  (cytosol_0)
   Genes: ACZ81_RS12595
2. acyl coenzyme A ligase, EC 6.2.1.3
   ATP + CoA + Myristic acid -> PPi + AMP + H+ + Myristoyl-CoA  (cytosol_0)
   Genes: ACZ81_RS12595
Subsystem: long-chain fatty acid activation

1. octanoyl-[acp]:protein N6-octanoyltransferase, EC 2.3.1.181
   Octanoyl-ACP + Apoprotein -> H+ + ACP + Protein N6-(octanoyl)lysine  (cytosol_0)
   Genes: ACZ81_RS09285
Subsystem: Lipoic acid metabolism

1. AMID5, EC 3.5.1.4
   H2O + Acrylamide -> NH3 + Acrylate  (cytosol_0)
   Genes: ACZ81_RS07900 or ACZ81_RS19175
Subsystem: Styrene degradation

1. rxn03796, EC 2.3.1.-, 2.3.1.16
   CoA + Benzoyl acetyl-CoA <-> Acetyl-CoA + H+ + Benzoyl-CoA  (cytosol_0)
   Genes: ACZ81_RS02645 or ACZ81_RS06155
Subsystem: Ethylbenzene degradation

1. GDP diphosphokinase, EC 2.7.6.5
   ATP + GDP -> AMP + 2 H+ + Guanosine 3',5'-bis(diphosphate)  (cytosol_0)
   Genes: ACZ81_RS03560
Subsystem: ppGpp biosynthesis

1. Propanoate:CoA ligase (AMP-forming), EC 6.2.1.1, 6.2.1.17
   ATP + CoA + Propionate -> PPi + AMP + H+ + Propionyl-CoA  (cytosol_0)
   Genes: ACZ81_RS07070 or ACZ81_RS16850
Subsystem: beta-alanine biosynthesis II

1. thiamin phosphate synthase, EC 2.5.1.3
   2 H+ + 4-Amino-2-methyl-5-diphosphomethylpyrimidine + (2R,5Z)-4-methyl-5-[2-(phosphonatooxy)ethylidene]-2,5-dihydro-1,3-thiazole-2-carboxylate -> CO2 + PPi + Thiamine phosphate  (cytosol_0)
   Genes: ACZ81_RS00495
Subsystem: thiamine diphosphate biosynthesis I (E. coli)

1. RXN-8243
   H2O2 + 2-Oxo-6-aminocaproate -> H2O + CO2 + 5-Aminopentanoate  (cytosol_0)
   Genes: unknown gene
Subsystem: L-lysine degradation VII

1. 3PHP transaminase, EC 2.6.1.52
   L-Glutamate + 2-Oxo-3-hydroxy-4-phosphobutanoate <-> 2-Oxoglutarate + 4-(Phosphonooxy)-L-threonine  (cytosol_0)
   Genes: ACZ81_RS10685
2. RXN-13179, EC 1.1.1.262
   NAD + 4-(Phosphonooxy)-L-threonine -> NADH + CO2 + 3-Amino-2-oxopropyl phosphate  (cytosol_0)
   Genes: ACZ81_RS03495
Subsystem: superpathway of pyridoxal 5'-phosphate biosynthesis and salvage

1. 3-hydroxystearoyl-[acyl-carrier protein] dehydratase, EC 4.2.1.59
   O-(S-3R-hydroxyoctadecanoylpantetheine-4'-phosphoryl)-L-serine residue -> H2O + (2E)-Octadecenoyl-[acp]  (cytosol_0)
   Genes: ACZ81_RS04880 or ACZ81_RS10285
2. 3-oxo-stearoyl-[acyl-carrier protein] reductase, EC 1.1.1.100
   NADP + O-(S-3R-hydroxyoctadecanoylpantetheine-4'-phosphoryl)-L-serine residue <-> NADPH + H+ + 3-Oxostearoyl-[acp]  (cytosol_0)
   Genes: ACZ81_RS08565
Subsystem: fatty acid elongation -- saturated

1. pyruvate:NAD+ 2-oxidoreductase (CoA-acetylating), EC 1.2.1.-, 1.2.1.M10, 1.2.4.1
   NAD + CoA + Pyruvate -> NADH + CO2 + Acetyl-CoA  (cytosol_0)
   Genes: ACZ81_RS14655 or ACZ81_RS14645 or ACZ81_RS14650
Subsystem: pyruvate fermentation to acetate and lactate I

1. RXN0-2142, EC 1.1.1.100
   NADPH + O-[S-3-oxo-(5Z-dodecenoylpantetheine)-4'-phosphoryl]-L-serine residue <-> NADP + O-[S-(3R)-hydroxy-(5Z)-dodecenoylpantetheine-4'-phosphoryl]-L-serine residue  (cytosol_0)
   Genes: ACZ81_RS08565
2. RXN0-2144, EC 4.2.1.59
   O-[S-(3R)-hydroxy-(5Z)-dodecenoylpantetheine-4'-phosphoryl]-L-serine residue -> H2O + H+ + O-[S-(2E,5Z-dodecadienoylpantetheine)-4'-phosphoryl]-L-serine residue  (cytosol_0)
   Genes: ACZ81_RS04880 or ACZ81_RS10285
Subsystem: superpathway of unsaturated fatty acids biosynthesis (E. coli)

1. RXN-8629, EC 1.8.1.4
   NAD + DIHYDROLIPOYL-GCVH <-> NADH + H+ + PROTEIN-LIPOYLLYSINE  (cytosol_0)
   Genes: ACZ81_RS14645
2. glycine H protein lipoyllysine oxidoreductase decarboxylating acceptor amino methylating, EC 1.4.4.2
   Glycine + H+ + PROTEIN-LIPOYLLYSINE -> CO2 + AMINOMETHYLDIHYDROLIPOYL-GCVH  (cytosol_0)
   Genes: ACZ81_RS14460
Subsystem: glycine biosynthesis II

1. 2 methylcitrate synthase, EC 2.3.3.5
   H2O + Oxaloacetate + Propionyl-CoA -> CoA + H+ + (1S,2S)-2-hydroxy-1-methylpropane-1,2,3-tricarboxylate  (cytosol_0)
   Genes: ACZ81_RS15295
Subsystem: 2-methylcitrate cycle II

1. phosphate oxaloacetate carboxy lyase phosphorylating, EC 4.1.1.31
   Phosphate + Oxaloacetate <-> Phosphoenolpyruvate + H2CO3  (cytosol_0)
   Genes: ACZ81_RS16725
Subsystem: mixed acid fermentation

1. Phenylacrylic acid decarboxylase, EC 4.1.1.-, 4.1.1.98
   H+ + Nonaprenyl-4-hydroxybenzoate -> CO2 + 2-nonaprenylphenol  (cytosol_0)
   Genes: ACZ81_RS17430
Subsystem: ubiquinol-9 biosynthesis (prokaryotic)

1. PAPS reductase thioredoxin dependent, EC 1.8.4.8
   3-phosphoadenylylsulfate + Red-Thioredoxin -> Adenosine 3-5-bisphosphate + H+ + Sulfite + Ox-Thioredoxin  (cytosol_0)
   Genes: ACZ81_RS16280
Subsystem: superpathway of L-methionine biosynthesis (by sulfhydrylation)

1. RXN-9222, EC 2.5.1.39
   4-Hydroxybenzoate + all-trans-Heptaprenyl diphosphate -> PPi + H+ + 3-[(2E,6E,10E,14E,18E,22E)-3,7,11,15,19,23,27-heptamethyloctacosa-2,6,10,14,18,22,26-heptaen-1-yl]-4-hydroxybenzoate  (cytosol_0)
   Genes: ACZ81_RS00340
Subsystem: ubiquinol-7 biosynthesis (prokaryotic)

1. 4-hydroxybenzoate decaprenyltransferase, EC 2.5.1.39
   4-Hydroxybenzoate + (2E,6E,10E,14E,18E,22E,26E,30E,34E)-3,7,11,15,19,23,27,31,35,39-decamethyltetraconta-2,6,10,14,18,22,26,30,34,38-decaen-1-yl diphosphate -> PPi + H+ + 3-[(2E,6E,10E,14E,18E,22E,26E,30E,34E)-3,7,11,15,19,23,27,31,35,39-decamethyltetraconta-2,6,10,14,18,22,26,30,34,38-decaen-1-yl]-4-hydroxybenzoate  (cytosol_0)
   Genes: ACZ81_RS00340
Subsystem: ubiquinol-10 biosynthesis (prokaryotic)

1. RXN-9220, EC 2.1.1.163
   S-Adenosyl-L-methionine + 2-[(2E,6E,10E,14E,18E)-3,7,11,15,19,23-hexamethyltetracosa-2,6,10,14,18,22-hexaen-1-yl]naphthalene-1,4-diol -> S-Adenosyl-homocysteine + H+ + Menaquinol6  (cytosol_0)
   Genes: ACZ81_RS17515
Subsystem: menaquinol-6 biosynthesis

1. octanoyl:GcvH transferase, EC 2.3.1.181
   Octanoyl-ACP + Gcv-H <-> H+ + ACP + N(6)-octanoyl-L-lysine residue  (cytosol_0)
   Genes: ACZ81_RS09285
Subsystem: lipoate biosynthesis and incorporation III (Bacillus)

1. Fe2 plus NAD plus oxidoreductase, EC 1.16.1.7
   2 Fe2+ + H+ + NAD <-> 2 fe3 + NADH  (cytosol_0)
   Genes: unknown gene
Subsystem: iron reduction and absorption